Escherichia_coli_str_K_12_substr_MG1655.mat&Lactobacillus_plantarum_JDM1.mat (Aruldoss-Immanuel/Community_model): Reactions with no subsystem
Organism: Escherichia coli
36 reactions and 87 genes.

reaction | equation | compartment | EC | gene rule | PMID
ATPS4_org1: ATP synthase (four protons for one ATP) | ADP [unknownCompartment1] + 4 H+ [unknownCompartment3] + phosphate [unknownCompartment1] => ATP [unknownCompartment1] + H2O [unknownCompartment1] + 3 H+ [unknownCompartment1] | several | - | 511145.12.peg.3855_org1 and 511145.12.peg.3856_org1 and 511145.12.peg.3857_org1 and 511145.12.peg.3858_org1 and 511145.12.peg.3859_org1 and 511145.12.peg.3860_org1 and 511145.12.peg.3861_org1 and 511145.12.peg.3862_org1 and 511145.12.peg.3863_org1 | -
CYTBD_org1: cytochrome oxidase bd (ubiquinol-8: 2 protons) | 2 H+ [unknownCompartment1] + 0.5 O2 [unknownCompartment1] + Ubiquinol-8 [unknownCompartment1] => H2O [unknownCompartment1] + 2 H+ [unknownCompartment3] + Ubiquinone-8 [unknownCompartment1] | several | - | (511145.12.peg.1012_org1 and 511145.12.peg.1013_org1) or (511145.12.peg.446_org1 and 511145.12.peg.447_org1 and 511145.12.peg.448_org1 and 511145.12.peg.449_org1) or 511145.12.peg.751_org1 or (511145.12.peg.764_org1 and 511145.12.peg.765_org1) or (511145.12.peg.915_org1 and 511145.12.peg.916_org1) | -
FDH2_org1: formate dehydrogenase (quinone-8: 2 protons) | Formate [unknownCompartment1] + 3 H+ [unknownCompartment1] + Ubiquinone-8 [unknownCompartment1] => CO2 [unknownCompartment1] + 2 H+ [unknownCompartment3] + Ubiquinol-8 [unknownCompartment1] | several | - | 511145.12.peg.1540_org1 and 511145.12.peg.1541_org1 and 511145.12.peg.1542_org1 and 511145.12.peg.4006_org1 and 511145.12.peg.4007_org1 and 511145.12.peg.4008_org1 and 511145.12.peg.4203_org1 | -
FDMO_org1: FMNH2-dependent monooxygenase | Reduced FMN + Isethionic acid + O2 => FMN + glycolaldehyde + H2O + H+ + Sulfite | unknownCompartment1 | - | 511145.12.peg.969_org1 | -
FDMO2_org1: FMNH2-dependent monooxygenase (methanesulfonate) | Reduced FMN + methanesulfonate + O2 => formaldehyde + FMN + H2O + H+ + Sulfite | unknownCompartment1 | - | 511145.12.peg.969_org1 | -
FDMO3_org1: FMNH2-dependent monooxygenase (ethanesulfonate) | ethanesulfonate + Reduced FMN + O2 => acetaldehyde + FMN + H2O + H+ + Sulfite | unknownCompartment1 | - | 511145.12.peg.969_org1 | -
FDMO4_org1: FMNH2-dependent monooxygenase (butanesulfonate) | butanesulfonate + Reduced FMN + O2 => Butanal + FMN + H2O + H+ + Sulfite | unknownCompartment1 | - | 511145.12.peg.969_org1 | -
FDMO5_org1: FMN-dependent monooxygenase (hexanesulfonate) | Reduced FMN + hexanesulfonate + O2 => FMN + H2O + H+ + hexanal + Sulfite | unknownCompartment1 | - | 511145.12.peg.969_org1 | -
FDMO6_org1: FMNH2-dependent monooxygenase (sulfoacetate) | Reduced FMN + O2 + sulfoacetate => FMN + glyoxylate + H2O + H+ + Sulfite | unknownCompartment1 | - | 511145.12.peg.969_org1 | -
FRDO_org1: frdo | Reduced ferredoxin + NADP+ => Oxidized ferredoxin + H+ + NADPH | unknownCompartment1 | - | 511145.12.peg.4041_org1 | -
HYD1_org1: hydrogenase (ubiquinone-8: 2 protons) | Hydrogen [unknownCompartment1] + 2 H+ [unknownCompartment1] + Ubiquinone-8 [unknownCompartment1] => 2 H+ [unknownCompartment3] + Ubiquinol-8 [unknownCompartment1] | several | - | (511145.12.peg.1006_org1 and 511145.12.peg.1007_org1 and 511145.12.peg.1008_org1 and 511145.12.peg.1012_org1 and 511145.12.peg.2578_org1 and 511145.12.peg.2811_org1 and 511145.12.peg.2812_org1 and 511145.12.peg.2813_org1 and 511145.12.peg.2814_org1 and 511145.12.peg.2815_org1 and 511145.12.peg.2816_org1 and 511145.12.peg.764_org1) or (511145.12.peg.3089_org1 and 511145.12.peg.3092_org1) | -
NADH5_org1: NADH dehydrogenase (ubiquinone-8 ) | H+ + NADH + Ubiquinone-8 => NAD+ + Ubiquinol-8 | unknownCompartment1 | - | 511145.12.peg.1153_org1 | -
NADH6_org1: NADH dehydrogenase (ubiquinone-8 & 3.5 protons) | 4.5 H+ [unknownCompartment1] + NADH [unknownCompartment1] + Ubiquinone-8 [unknownCompartment1] => 3.5 H+ [unknownCompartment3] + NAD+ [unknownCompartment1] + Ubiquinol-8 [unknownCompartment1] | several | - | 511145.12.peg.2369_org1 and 511145.12.peg.2370_org1 and 511145.12.peg.2371_org1 and 511145.12.peg.2372_org1 and 511145.12.peg.2373_org1 and 511145.12.peg.2374_org1 and 511145.12.peg.2375_org1 and 511145.12.peg.2376_org1 and 511145.12.peg.2377_org1 and 511145.12.peg.2378_org1 and 511145.12.peg.2379_org1 and 511145.12.peg.2380_org1 and 511145.12.peg.2381_org1 | -
NTRIR5_org1: Cytochrome c nitrite reductase | 6 Ferricytochrome c + 2 H2O + Ammonium <=> 6 Ferrocytochrome C + 8 H+ + Nitrite | unknownCompartment1 | - | 511145.12.peg.4193_org1 | -
NTRIR2x_org1: nitrite Reductase (NADH) | 5 H+ + 3 NADH + Nitrite => 2 H2O + 3 NAD+ + Ammonium | unknownCompartment1 | - | 511145.12.peg.3459_org1 and 511145.12.peg.3460_org1 | -
NTRIR2y_org1: Nitrite reductase (NADP) | 5 H+ + 3 NADPH + Nitrite => 2 H2O + 3 NADP+ + Ammonium | unknownCompartment1 | - | 511145.12.peg.3459_org1 and 511145.12.peg.3460_org1 | -
ATPS4_org2: ATP synthase (four protons for one ATP) | ADP [unknownCompartment2] + 4 H+ [unknownCompartment4] + phosphate [unknownCompartment2] => ATP [unknownCompartment2] + H2O [unknownCompartment2] + 3 H+ [unknownCompartment2] | several | - | 644042.15.peg.2034_org2 and 644042.15.peg.2032_org2 and 644042.15.peg.2033_org2 and 644042.15.peg.2029_org2 and 644042.15.peg.2030_org2 and 644042.15.peg.2031_org2 and 644042.15.peg.2035_org2 and 644042.15.peg.2028_org2 | -
CYTBD_org2: cytochrome oxidase bd (ubiquinol-8: 2 protons) | 2 H+ [unknownCompartment2] + 0.5 O2 [unknownCompartment2] + Ubiquinol-8 [unknownCompartment2] => H2O [unknownCompartment2] + 2 H+ [unknownCompartment4] + Ubiquinone-8 [unknownCompartment2] | several | - | (644042.15.peg.945_org2 and 644042.15.peg.946_org2) or (644042.15.peg.948_org2 and 644042.15.peg.947_org2) | -
HYD1_org2: hydrogenase (ubiquinone-8: 2 protons) | Hydrogen [unknownCompartment2] + 2 H+ [unknownCompartment2] + Ubiquinone-8 [unknownCompartment2] => 2 H+ [unknownCompartment4] + Ubiquinol-8 [unknownCompartment2] | several | - | 644042.15.peg.945_org2 | -
NADH5_org2: NADH dehydrogenase (ubiquinone-8 ) | H+ + NADH + Ubiquinone-8 => NAD+ + Ubiquinol-8 | unknownCompartment2 | - | 644042.15.peg.639_org2 or 644042.15.peg.645_org2 or 644042.15.peg.638_org2 or 644042.15.peg.277_org2 or 644042.15.peg.71_org2 or 644042.15.peg.2456_org2 | -
NADH9_org2: NADH dehydrogenase (demethylmenaquinone-8 & 0 protons) | 2-Demethylmenaquinone 8 + H+ + NADH => 2-Demethylmenaquinol 8 + NAD+ | unknownCompartment2 | - | 644042.15.peg.639_org2 or 644042.15.peg.645_org2 or 644042.15.peg.638_org2 or 644042.15.peg.277_org2 or 644042.15.peg.71_org2 or 644042.15.peg.2456_org2 | -
CYTBD2_org1: cytochrome oxidase bd (menaquinol-8: 2 protons) | 2 H+ [unknownCompartment1] + Menaquinol 8 [unknownCompartment1] + 0.5 O2 [unknownCompartment1] => H2O [unknownCompartment1] + 2 H+ [unknownCompartment3] + Menaquinone 8 [unknownCompartment1] | several | - | (511145.12.peg.1012_org1 and 511145.12.peg.1013_org1) or (511145.12.peg.446_org1 and 511145.12.peg.447_org1 and 511145.12.peg.448_org1 and 511145.12.peg.449_org1) or 511145.12.peg.751_org1 or (511145.12.peg.764_org1 and 511145.12.peg.765_org1) | -
HYD2_org1: Hydrogenase (menaquinone8: 2 protons) | Hydrogen [unknownCompartment1] + 2 H+ [unknownCompartment1] + Menaquinone 8 [unknownCompartment1] => 2 H+ [unknownCompartment3] + Menaquinol 8 [unknownCompartment1] | several | - | (511145.12.peg.1006_org1 and 511145.12.peg.1007_org1) or (511145.12.peg.3089_org1 and 511145.12.peg.3092_org1) | -
DMSOR1_org1: Dimethyl sulfoxide reductase (Menaquinol 8) | Dimethyl sulfoxide + Menaquinol 8 => Dimethyl sulfide + H2O + Menaquinone 8 | unknownCompartment1 | - | 511145.12.peg.924_org1 and 511145.12.peg.925_org1 and 511145.12.peg.926_org1 | -
NADH10_org1: NADH dehydrogenase (menaquinone-8 & 0 protons) | H+ + Menaquinone 8 + NADH => Menaquinol 8 + NAD+ | unknownCompartment1 | - | 511145.12.peg.1153_org1 | -
SELRmq_org1: Selenate reductase (Menaquinol) | Menaquinol 8 [unknownCompartment1] + selenate [unknownCompartment3] => H2O [unknownCompartment3] + Menaquinone 8 [unknownCompartment1] + selenite [unknownCompartment3] | several | - | ynfE [b1587_org1] and ynfF [b1588_org1] and ynfG [b1589_org1] and ynfH [b1590_org1] | -
TMAOR1e_org1: Trimethylamine N-oxide reductase menaquinol 8 (extracellular) | H+ [unknownCompartment3] + Menaquinol 8 [unknownCompartment1] + Trimethylamine N-oxide [unknownCompartment3] <=> H2O [unknownCompartment3] + Menaquinone 8 [unknownCompartment1] + trimethylamine [unknownCompartment3] | several | - | (511145.12.peg.1032_org1 and 511145.12.peg.1033_org1) or (511145.12.peg.1952_org1 and 511145.12.peg.1953_org1) | -
TMAOR2e_org1: Trimethylamine N-oxide reductase demethylmenaquinol 8 (extracellular) | 2-Demethylmenaquinol 8 [unknownCompartment1] + H+ [unknownCompartment3] + Trimethylamine N-oxide [unknownCompartment3] <=> 2-Demethylmenaquinone 8 [unknownCompartment1] + H2O [unknownCompartment3] + trimethylamine [unknownCompartment3] | several | - | (511145.12.peg.1032_org1 and 511145.12.peg.1033_org1) or (511145.12.peg.1952_org1 and 511145.12.peg.1953_org1) | -
HYD3_org1: Hydrogenase (Demethylmenaquinone-8: 2 protons) | 2-Demethylmenaquinone 8 + Hydrogen => 2-Demethylmenaquinol 8 | unknownCompartment1 | - | (511145.12.peg.1006_org1 and 511145.12.peg.1007_org1) or (511145.12.peg.3089_org1 and 511145.12.peg.3092_org1) | -
DMSOR2_org1: Dimethyl sulfoxide reductase (Demethylmenaquinol 8) | 2-Demethylmenaquinol 8 + Dimethyl sulfoxide => 2-Demethylmenaquinone 8 + Dimethyl sulfide + H2O | unknownCompartment1 | - | 511145.12.peg.924_org1 and 511145.12.peg.925_org1 and 511145.12.peg.926_org1 | -
NADH9_org1: NADH dehydrogenase (demethylmenaquinone-8 & 0 protons) | 2-Demethylmenaquinone 8 + H+ + NADH => 2-Demethylmenaquinol 8 + NAD+ | unknownCompartment1 | - | 511145.12.peg.1153_org1 | -
SELRdmq_org1: Selenate reductase (2-demethylmenaquinone) | 2-Demethylmenaquinol 8 [unknownCompartment1] + selenate [unknownCompartment3] => 2-Demethylmenaquinone 8 [unknownCompartment1] + H2O [unknownCompartment3] + selenite [unknownCompartment3] | several | - | ynfE [b1587_org1] and ynfF [b1588_org1] and ynfG [b1589_org1] and ynfH [b1590_org1] | -
TMAOR2_org1: Trimethylamine N-oxide reductase (demethylmenaquinol 8) | 2-Demethylmenaquinol 8 + H+ + Trimethylamine N-oxide => 2-Demethylmenaquinone 8 + H2O + trimethylamine | unknownCompartment1 | - | 511145.12.peg.924_org1 and 511145.12.peg.925_org1 and 511145.12.peg.926_org1 | -
TMAOR1_org1: Trimethylamine N-oxide reductase (menaquinol 8) | H+ + Menaquinol 8 + Trimethylamine N-oxide => H2O + Menaquinone 8 + trimethylamine | unknownCompartment1 | - | 511145.12.peg.924_org1 and 511145.12.peg.925_org1 and 511145.12.peg.926_org1 | -
CYTBD2_org2: cytochrome oxidase bd (menaquinol-8: 2 protons) | 2 H+ [unknownCompartment2] + Menaquinol 8 [unknownCompartment2] + 0.5 O2 [unknownCompartment2] => H2O [unknownCompartment2] + 2 H+ [unknownCompartment4] + Menaquinone 8 [unknownCompartment2] | several | - | 644042.15.peg.945_org2 or 644042.15.peg.946_org2 | -
NADH10_org2: NADH dehydrogenase (menaquinone-8 & 0 protons) | H+ + Menaquinone 8 + NADH => Menaquinol 8 + NAD+ | unknownCompartment2 | - | 644042.15.peg.639_org2 or 644042.15.peg.645_org2 or 644042.15.peg.638_org2 or 644042.15.peg.277_org2 or 644042.15.peg.71_org2 or 644042.15.peg.2456_org2 | -

Genes: 511145.12.peg.3855_org1, 511145.12.peg.3856_org1, 511145.12.peg.3857_org1, 511145.12.peg.3858_org1, 511145.12.peg.3859_org1, 511145.12.peg.3860_org1, 511145.12.peg.3861_org1, 511145.12.peg.3862_org1, 511145.12.peg.3863_org1, 511145.12.peg.1012_org1, 511145.12.peg.1013_org1, 511145.12.peg.446_org1, 511145.12.peg.447_org1, 511145.12.peg.448_org1, 511145.12.peg.449_org1, 511145.12.peg.751_org1, 511145.12.peg.764_org1, 511145.12.peg.765_org1, 511145.12.peg.915_org1, 511145.12.peg.916_org1, 511145.12.peg.924_org1, 511145.12.peg.925_org1, 511145.12.peg.926_org1, 511145.12.peg.1540_org1, 511145.12.peg.1541_org1, 511145.12.peg.1542_org1, 511145.12.peg.4006_org1, 511145.12.peg.4007_org1, 511145.12.peg.4008_org1, 511145.12.peg.4203_org1, 511145.12.peg.969_org1, 511145.12.peg.4041_org1, 511145.12.peg.1006_org1, 511145.12.peg.1007_org1, 511145.12.peg.1008_org1, 511145.12.peg.2578_org1, 511145.12.peg.2811_org1, 511145.12.peg.2812_org1, 511145.12.peg.2813_org1, 511145.12.peg.2814_org1, 511145.12.peg.2815_org1, 511145.12.peg.2816_org1, 511145.12.peg.3089_org1, 511145.12.peg.3092_org1, 511145.12.peg.1153_org1, 511145.12.peg.2369_org1, 511145.12.peg.2370_org1, 511145.12.peg.2371_org1, 511145.12.peg.2372_org1, 511145.12.peg.2373_org1, 511145.12.peg.2374_org1, 511145.12.peg.2375_org1, 511145.12.peg.2376_org1, 511145.12.peg.2377_org1, 511145.12.peg.2378_org1, 511145.12.peg.2379_org1, 511145.12.peg.2380_org1, 511145.12.peg.2381_org1, 511145.12.peg.3459_org1, 511145.12.peg.3460_org1, 511145.12.peg.4193_org1, ynfE, ynfF, ynfG, ynfH, 511145.12.peg.1032_org1, 511145.12.peg.1033_org1, 511145.12.peg.1952_org1, 511145.12.peg.1953_org1, 644042.15.peg.2034_org2, 644042.15.peg.2032_org2, 644042.15.peg.2033_org2, 644042.15.peg.2029_org2, 644042.15.peg.2030_org2, 644042.15.peg.2031_org2, 644042.15.peg.2035_org2, 644042.15.peg.2028_org2, 644042.15.peg.945_org2, 644042.15.peg.946_org2, 644042.15.peg.948_org2, 644042.15.peg.947_org2, 644042.15.peg.639_org2, 644042.15.peg.645_org2, 644042.15.peg.638_org2, 644042.15.peg.277_org2, 644042.15.peg.71_org2, 644042.15.peg.2456_org2